One subsystem of Pantoea.dispersa_10_model (LanCong07/maize), a genome-scale metabolic model of Pantoea dispersa: 18 reactions and 1 gene.
The model file names no subsystems; reactions are grouped by the subsystem or pathway that their identifiers have in BiGG, VMH, KEGG or MetaCyc, so a group may be only a fragment of its pathway.

1. L arganine reversible transport via proton symport
   L-Arginine [extracellular space] + H+ [extracellular space] => L-Arginine [cytosol] + H+ [cytosol]
   MetaNetX MNXR95953

2. Benzoate transport (diffusion)
   Benzoate [extracellular space] <=> Benzoate [cytosol]
   Genes: none (spontaneous)
   Rhea 32811, 32812; MetaNetX MNXR96370

3. CO2 transporter via diffusion
   CO2 [extracellular space] <=> CO2 [cytosol]
   Genes: none (spontaneous)
   MetaNetX MNXR96810

4. L cysteine reversible transport via proton symport
   L-Cysteine [extracellular space] + H+ [extracellular space] => L-Cysteine [cytosol] + H+ [cytosol]
   MetaNetX MNXR97027

5. Deoxyribose transport via ABC system
   ATP [cytosol] + Deoxyribose [extracellular space] + H2O [cytosol] => ADP [cytosol] + Deoxyribose [cytosol] + H+ [cytosol] + Phosphate [cytosol]
   Genes: bin2_SPAdes_re_assembly_contigs_fa_68
   MetaNetX MNXR97782

6. H2O transport via diffusion
   H2O [extracellular space] <=> H2O [cytosol]
   Genes: none (spontaneous)
   Rhea 29667, 29668; MetaNetX MNXR98641

7. Potassium reversible transport  via proton symport
   H+ [extracellular space] + Potassium [extracellular space] => H+ [cytosol] + Potassium [cytosol]
   Rhea 28490, 28491; MetaNetX MNXR100951

8. Melibiose transport in via symport
   H+ [extracellular space] + Melibiose [extracellular space] => H+ [cytosol] + Melibiose [cytosol]
   MetaNetX MNXR138587

9. L methionine reversible transport via proton symport
   H+ [extracellular space] + L-Methionine [extracellular space] => H+ [cytosol] + L-Methionine [cytosol]
   MetaNetX MNXR101490

10. L proline reversible transport via proton symport
   H+ [extracellular space] + L-Proline [extracellular space] => H+ [cytosol] + L-Proline [cytosol]
   Rhea 28963, 28964; MetaNetX MNXR103211

Boundary reactions, cytosol, both ways: Glyoxylate; Glycerol.

Boundary reactions, extracellular space, both ways: L-Lysine; Nicotinate; O2; Protoheme; L-Homoserine.

Boundary reactions, extracellular space, leaves the system: NMN.

Subsystem: Transport, extracellular